Pentose phosphate pathway in Helicobacter pylori (strain HPAG1)
Subsystem of Path2Models BMID000000141789, a genome-scale metabolic model of Helicobacter pylori (strain HPAG1). It holds 20 reactions and 27 genes.
The model assigns no subsystems; reactions are grouped by the KEGG pathway of their KEGG reaction, so a group may be only a fragment of its pathway. Arrows are two-way because the pipeline did not curate directions.

1. D-fructose-1,6-bisphosphate D-glyceraldehyde-3-phosphate-lyase (glycerone-phosphate-forming), EC 4.1.2.13
   D-fructofuranose 1,6-bisphosphate(4-) ⇌ D-glyceraldehyde 3-phosphate + glycerone phosphate  (intracellular)
   Genes: HPAG1_0172 or MetaCyc_GH1F_179_MONOMER

2. 2-dehydro-3-deoxy-D-gluconate-6-phosphate D-glyceraldehyde-3-phosphate-lyase, EC 4.1.2.-, 4.1.2.14
   pyruvate + D-glyceraldehyde 3-phosphate ⇌ 2-dehydro-3-deoxy-6-phosphonato-D-gluconate(3-)  (intracellular)
   Genes: HPAG1_1037 or MetaCyc_GH1F_1063_MONOMER

3. 6-Phospho-D-gluconate hydro-lyase(2-dehydro-3-deoxy-6-phospho-D-gluconate-forming), EC 4.2.1.12
   H2O + 2-dehydro-3-deoxy-6-phosphonato-D-gluconate(3-) ⇌ 6-phosphonatooxy-D-gluconate  (intracellular)
   Genes: HPAG1_1038 or MetaCyc_GH1F_1064_MONOMER

4. 6-Phospho-D-glucono-1,5-lactone lactonohydrolase, EC 3.1.1.31
   H2O + 6-O-phosphono-D-glucono-1,5-lactone ⇌ H(+) + 6-phosphonatooxy-D-gluconate  (intracellular)
   Genes: HPAG1_1040 or MetaCyc_GH1F_1066_MONOMER

5. 6-phospho-D-gluconate:NADP+ 2-oxidoreductase (decarboxylating), EC 1.1.1.-, 1.1.1.44
   CO(2) + D-ribulose 5-phosphate(2-) + NADPH ⇌ 6-phosphonatooxy-D-gluconate + NADP(+)  (intracellular)

6. D-glucose-6-phosphate:NADP+ 1-oxidoreductase, EC 1.1.1.49
   H(+) + 6-O-phosphono-D-glucono-1,5-lactone + NADPH ⇌ NADP(+) + beta-D-glucose 6-phosphate(2-)  (intracellular)
   Genes: HPAG1_1039 or MetaCyc_GH1F_1065_MONOMER

7. alpha-D-Glucose 6-phosphate ketol-isomerase, EC 5.1.3.15, 5.3.1.9
   alpha-D-glucose 6-phosphate(2-) ⇌ beta-D-glucose 6-phosphate(2-)  (intracellular)
   Genes: HPAG1_1105

8. Sedoheptulose-7-phosphate:D-glyceraldehyde-3-phosphate glycolaldehyde transferase, EC 2.2.1.1
   sedoheptulose 7-phosphate(2-) + D-glyceraldehyde 3-phosphate ⇌ D-xylulose 5-phosphate(2-) + D-ribose 5-phosphate  (intracellular)
   Genes: HPAG1_0359 or MetaCyc_GH1F_369_MONOMER

9. ATP:D-ribose-5-phosphate diphosphotransferase, EC 2.7.6.1
   H(+) + AMP + 5-phosphoribosyl diphosphate ⇌ ATP + D-ribose 5-phosphate  (intracellular)
   Genes: HPAG1_0726 or MetaCyc_GH1F_736_MONOMER

10. D-Ribose 1,5-phosphomutase, EC 5.4.2.2, 5.4.2.7
   alpha-D-ribose 1-phosphate(2-) ⇌ D-ribose 5-phosphate  (intracellular)
   Genes: HPAG1_1118 or HPAG1_1219 or MetaCyc_GH1F_1145_MONOMER

11. D-ribose-5-phosphate aldose-ketose-isomerase, EC 5.3.1.20, 5.3.1.6
   D-ribulose 5-phosphate(2-) ⇌ D-ribose 5-phosphate  (intracellular)
   Genes: HPAG1_0553 or MetaCyc_GH1F_563_MONOMER

12. D-Ribulose-5-phosphate 3-epimerase, EC 5.1.3.1
   D-xylulose 5-phosphate(2-) ⇌ D-ribulose 5-phosphate(2-)  (intracellular)
   Genes: HPAG1_1482 or MetaCyc_GH1F_1520_MONOMER

13. D-Fructose 6-phosphate:D-glyceraldehyde-3-phosphate glycolaldehyde transferase, EC 2.2.1.1
   D-xylulose 5-phosphate(2-) + D-erythrose 4-phosphate(2-) ⇌ D-glyceraldehyde 3-phosphate + beta-D-fructofuranose 6-phosphate(2-)  (intracellular)
   Genes: HPAG1_0359 or MetaCyc_GH1F_369_MONOMER

14. sedoheptulose-7-phosphate:D-glyceraldehyde-3-phosphate glyceronetransferase, EC 2.2.1.2
   D-erythrose 4-phosphate(2-) + beta-D-fructofuranose 6-phosphate(2-) ⇌ sedoheptulose 7-phosphate(2-) + D-glyceraldehyde 3-phosphate  (intracellular)
   Genes: HPAG1_1418 or MetaCyc_GH1F_1456_MONOMER

15. 2-deoxy-D-ribose-5-phosphate acetaldehyde-lyase (D-glyceraldehyde-3-phosphate-forming), EC 4.1.2.4
   D-glyceraldehyde 3-phosphate + acetaldehyde ⇌ 2-deoxy-D-ribofuranose 5-phosphate(2-)  (intracellular)

16. 2-deoxy-D-ribose 1-phosphate 1,5-phosphomutase, EC 5.4.2.7
   2-deoxy-alpha-D-ribose 1-phosphate(2-) ⇌ 2-deoxy-D-ribofuranose 5-phosphate(2-)  (intracellular)
   Genes: HPAG1_1118 or MetaCyc_GH1F_1145_MONOMER

17. D-Fructose-1,6-bisphosphate 1-phosphohydrolase, EC 3.1.3.11
   H2O + D-fructofuranose 1,6-bisphosphate(4-) ⇌ beta-D-fructofuranose 6-phosphate(2-) + phosphate  (intracellular)
   Genes: HPAG1_1483 or MetaCyc_GH1F_1521_MONOMER

18. alpha-D-Glucose 6-phosphate ketol-isomerase, EC 5.3.1.9
   beta-D-fructofuranose 6-phosphate(2-) ⇌ alpha-D-glucose 6-phosphate(2-)  (intracellular)
   Genes: HPAG1_1105 or MetaCyc_GH1F_1132_MONOMER

19. ATP:D-fructose-6-phosphate 1-phosphotransferase, EC 2.7.1.11
   H(+) + D-fructofuranose 1,6-bisphosphate(4-) + ADP ⇌ ATP + beta-D-fructofuranose 6-phosphate(2-)  (intracellular)
   Genes: HPAG1_1483

20. ADP:D-fructose-6-phosphate 1-phosphotransferase, EC 2.7.1.146
   H(+) + AMP + D-fructofuranose 1,6-bisphosphate(4-) ⇌ ADP + beta-D-fructofuranose 6-phosphate(2-)  (intracellular)
   Genes: HPAG1_1483

Genes: HPAG1_0172, MetaCyc_GH1F_179_MONOMER, HPAG1_1483, MetaCyc_GH1F_1521_MONOMER, HPAG1_1105, MetaCyc_GH1F_1132_MONOMER, HPAG1_1037, MetaCyc_GH1F_1063_MONOMER, HPAG1_1118, MetaCyc_GH1F_1145_MONOMER, HPAG1_0726, MetaCyc_GH1F_736_MONOMER, HPAG1_1219, HPAG1_0359, MetaCyc_GH1F_369_MONOMER, HPAG1_0553, MetaCyc_GH1F_563_MONOMER, HPAG1_1482, MetaCyc_GH1F_1520_MONOMER, HPAG1_1040, MetaCyc_GH1F_1066_MONOMER, HPAG1_1039, MetaCyc_GH1F_1065_MONOMER, HPAG1_1038, MetaCyc_GH1F_1064_MONOMER, HPAG1_1418, MetaCyc_GH1F_1456_MONOMER